Skeletal Muscle ['T1(81405)'] (ACabbia/tissueModels-distance): Reactions with no subsystem (part 2 of 2)
Organism: an organism or community that the file does not name
238 reactions and 180 genes.

- 3-oxo-6(R)-hydroxy-tetradec-8-cis-enoate + coenzyme A(4-) <-> 4(R)-hydroxy-dodec-6Z-enoate + acetyl-CoA(4-) in the mitochondrion. RE3388, encoded by HGNC:4801 or HGNC:4803 or HGNC:83.
- 3-oxo-8(S)-hydroxy-hexadeca-6E,10Z-dienoate + coenzyme A(4-) <-> 6(S)-hydroxy-tetradeca-4E,8Z-dienoate + acetyl-CoA(4-) in the mitochondrion. RE3394, encoded by HGNC:4801 or HGNC:4803 or HGNC:83.
- 3-oxo-10(S)-hydroxy-octadeca-6E,8E,12Z-trienoate + coenzyme A(4-) <-> 8(S)-hydroxy-hexadeca-4E,6E-10Z-trienoate + acetyl-CoA(4-) in the mitochondrion. RE3396, encoded by HGNC:4801 or HGNC:4803 or HGNC:83.
- 3-oxo-6(S)-hydroxy-tetradec-8Z-enoate + coenzyme A(4-) <-> 4(S)-hydroxy-dodec-6Z-enoate + acetyl-CoA(4-) in the mitochondrion. RE3400, encoded by HGNC:4801 or HGNC:4803 or HGNC:83.
- (S)-3-hydroxypalmitoleoyl-CoA + NAD(1-) <-> 3-oxopalmitoleoyl-CoA + H+ + NADH(2-) in the mitochondrion. RE2908, encoded by HGNC:4799 or HGNC:4800 or (HGNC:4801 and HGNC:4803).
- 3(S)-3-hydroxydodecen-(5Z)-oyl-CoA + NAD(1-) <-> 3-oxolaur-cis-5-enoyl-CoA + H+ + NADH(2-) in the mitochondrion. RE2910, encoded by HGNC:4799 or HGNC:4800 or (HGNC:4801 and HGNC:4803).
- 24(R),25(R)-varanoyl-CoA + NAD(1-) <-> 3alpha,7alpha,12alpha-trihydroxy-24-oxo-5beta-cholestan-26-oyl-CoA(4-) + H+ + NADH(2-) in the mitochondrion. RE3250, encoded by HGNC:3247 or HGNC:4799 or HGNC:4800 or HGNC:5213.
- 3(S),8(R)-dihydroxy-6E,10Z-hexadecadienoate + NAD(1-) <-> 3-oxo-8(R)-hydroxy-hexadeca-6E,10Z-dienoate + H+ + NADH(2-) in the mitochondrion. RE3387, encoded by HGNC:3247 or HGNC:4799 or HGNC:4800 or HGNC:5213.
- 3(S),6(R)-dihydroxy-tetradec-8Z-enoate + NAD(1-) <-> 3-oxo-6(R)-hydroxy-tetradec-8-cis-enoate + H+ + NADH(2-) in the mitochondrion. RE3393, encoded by HGNC:3247 or HGNC:4799 or HGNC:4800 or HGNC:5213.
- 3(S),8(S)-dihydroxy-6E,10Z-hexadecadienoate + NAD(1-) <-> 3-oxo-8(S)-hydroxy-hexadeca-6E,10Z-dienoate + H+ + NADH(2-) in the mitochondrion. RE3399, encoded by HGNC:3247 or HGNC:4799 or HGNC:4800 or HGNC:5213.
- 3(S),6(S)-dihydroxy-tetradec-8Z-enoate + NAD(1-) <-> 3-oxo-6(S)-hydroxy-tetradec-8Z-enoate + H+ + NADH(2-) in the mitochondrion. RE3402, encoded by HGNC:3247 or HGNC:4799 or HGNC:4800 or HGNC:5213.
- palmitoleoyl-CoA(4-) + FAD <-> trans,cis-hexadeca-2,9-dienoyl-CoA + FADH2(2-) in the mitochondrion. RE2913, encoded by HGNC:89 or HGNC:88 or HGNC:92 or HGNC:21497.
- trans,cis-hexadeca-2,9-dienoyl-CoA + H2O <-> (S)-3-hydroxypalmitoleoyl-CoA in the mitochondrion. RE2919, encoded by HGNC:3151 or HGNC:3247 or HGNC:4801 or HGNC:4803.
- 4(R),8-dimethyl-nonanoyl-CoA + FAD <-> 4(R),8-dimethyl-trans-2-nonenoyl-CoA + FADH2(2-) in the mitochondrion. RE3184, encoded by HGNC:88 or HGNC:89 or HGNC:91.
- 3-oxopalmitoyl-CoA(4-) + coenzyme A(4-) -> acetyl-CoA(4-) + myristoyl-CoA(4-) in the mitochondrion. myristoyl-CoA:acetylCoA C-myristoyltransferase Fatty acid elongation in mitochondria / Fatty acid metabolism EC:2.3.1.16, encoded by (HGNC:4803 and HGNC:82) or (HGNC:4803 and HGNC:83).
- O-hexanoylcarnitine + coenzyme A(4-) -> (R)-carnitine + hexanoyl-CoA(4-) in the mitochondrion. carnitine O-hexanoyl transferase, encoded by HGNC:2330.
- O-decanoylcarnitine + coenzyme A(4-) -> (R)-carnitine + decanoyl-CoA(4-) in the mitochondrion. carnitine O-hexanoyl transferase, encoded by HGNC:2330.
- coenzyme A(4-) + O-lauroyl-L-carnitine -> (R)-carnitine + lauroyl-CoA(4-) in the mitochondrion. carnitine transferase, encoded by HGNC:2330.
- coenzyme A(4-) + (8Z,11Z,14Z,17Z)-icosatetraenoyl-CoA(4-) + FAD + H2O + NAD(1-) -> acetyl-CoA(4-) + FADH2(2-) + H+ + NADH(2-) + (6Z,9Z,12Z,15Z)-octadecatetraenoyl-CoA(4-) in the mitochondrion. FAOXC204184m2, encoded by (HGNC:21497 and HGNC:4801 and HGNC:4803) or (HGNC:30211 and HGNC:4801 and HGNC:4803) or (HGNC:4801 and HGNC:4803 and HGNC:88) or (HGNC:4801 and HGNC:4803 and HGNC:92).
- trans-dec-2-enoyl-CoA(4-) + H+ + NADPH(4-) -> decanoyl-CoA(4-) + NADP(3-) in the mitochondrion. trans-Dec-2-enoyl-CoA reductase Fatty acid elongation in mitochondria EC:1.3.1.38, encoded by HGNC:19691.
- 5-hydroxytryptophol + NADP(3-) <-> (5-hydroxyindol-3-yl)acetaldehyde + H+ + NADPH(4-) in the mitochondrion. RE1711, encoded by HGNC:16354.
- trans-hex-2-enoyl-CoA + NADPH(4-) -> 3 H+ + hexanoyl-CoA(4-) + NADP(3-) in the mitochondrion. trans-Hex-2-enoyl-CoA reductase Fatty acid elongation in mitochondria EC:1.3.1.38, encoded by HGNC:18281 or HGNC:19691.
- 8(R)-hydroxy-hexadeca-2E,4E,6E,10Z-tetraenoate + H+ + NADPH(4-) <-> 8(R)-hydroxy-hexadeca-2E,6E,10Z-trienoate + NADP(3-) in the mitochondrion. RE3391, encoded by HGNC:2753.
- 8(R)-hydroxy-hexadeca-2E,6E,10Z-trienoate + H2O <-> 3(S),8(R)-dihydroxy-6E,10Z-hexadecadienoate in the mitochondrion. RE3386, encoded by HGNC:3151 or HGNC:3247 or HGNC:4801 or HGNC:4803.
- 6(R)-hydroxy-tetradeca-2E,4E,8Z-trienoate + H+ + NADPH(4-) <-> 6(R)-hydroxy-tetradeca-2E,8Z-dienoate + NADP(3-) in the mitochondrion. RE3392, encoded by HGNC:2753.
- 6(R)-hydroxy-tetradeca-2E,8Z-dienoate + H2O <-> 3(S),6(R)-dihydroxy-tetradec-8Z-enoate in the mitochondrion. RE3390, encoded by HGNC:3151 or HGNC:3247 or HGNC:4801 or HGNC:4803.
- 8(S)-hydroxy-hexadeca-2E,4E,6E,10Z-tetraenoate + H+ + NADPH(4-) <-> 8(S)-hydroxy-hexadeca-2E,6E,10Z-trienoate + NADP(3-) in the mitochondrion. RE3403, encoded by HGNC:2753.
- 8(S)-hydroxy-hexadeca-2E,6E,10Z-trienoate + H2O <-> 3(S),8(S)-dihydroxy-6E,10Z-hexadecadienoate in the mitochondrion. RE3398, encoded by HGNC:3151 or HGNC:3247 or HGNC:4801 or HGNC:4803.
- 6(S)-hydroxy-tetradeca-2E,4E,8Z-trienoate + H+ + NADPH(4-) <-> 6(S)-hydroxy-tetradeca-2E,8Z-dienoate + NADP(3-) in the mitochondrion. RE3404, encoded by HGNC:2753.
- 6(S)-hydroxy-tetradeca-2E,8Z-dienoate + H2O <-> 3(S),6(S)-dihydroxy-tetradec-8Z-enoate in the mitochondrion. RE3401, encoded by HGNC:3151 or HGNC:3247 or HGNC:4801 or HGNC:4803.
- (S)-3-hydroxytetradecanoyl-CoA(4-) + NAD(1-) -> 3-oxotetradecanoyl-CoA + H+ + NADH(2-) in the mitochondrion. (S)-3-Hydroxytetradecanoyl-CoA:NAD+ oxidoreductase Fatty acid elongation in mitochondria / Fatty acid metabolism EC:1.1.1.35 EC:1.1.1.211, encoded by HGNC:4799 or (HGNC:4801 and HGNC:4803).
- ATP(4-) + formate + (6S)-5,6,7,8-tetrahydrofolate(2-) -> 10-formyltetrahydrofolate(2-) + ADP(3-) + phosphate in the mitochondrion. formate-tetrahydrofolate ligase, mitochondrial, encoded by HGNC:21055 or HGNC:7432.
- gamma-aminobutyric acid + ATP(4-) + L-histidine -> Homocarnosine + AMP(2-) + H+ + diphosphate(3-) in the cytoplasm. L-Histidine:4-aminobutanoate ligase (AMP-forming) Urea cycle and metabolism of amino groups EC:6.3.2.11, encoded by HGNC:29268.
- dGTP + H2O + thioredoxin disulfide <-> GTP(4-) + thioredoxin in the cytoplasm. 2-Deoxyadenosine 5-diphosphate:oxidized-thioredoxin 2-oxidoreductase Purine metabolism EC:1.17.4.1, encoded by HGNC:10451 and HGNC:10452 and HGNC:17296.
- dUTP + H2O + thioredoxin disulfide <-> thioredoxin + UTP(4-) in the cytoplasm. 2-Deoxyadenosine 5-diphosphate:oxidized-thioredoxin 2-oxidoreductase Purine metabolism EC:1.17.4.1, encoded by HGNC:10451 and HGNC:10452 and HGNC:17296.
- cytidine + dUTP <-> CMP(2-) + dUDP(3-) + H+ in the cytoplasm. dUTP:cytidine 5-phosphotransferase Pyrimidine metabolism EC:2.7.1.48, no gene assigned.
- dUTP + uridine <-> dUDP(3-) + H+ + UMP(2-) in the cytoplasm. dUTP:uridine 5-phosphotransferase Pyrimidine metabolism EC:2.7.1.48, encoded by HGNC:12562 or HGNC:14859 or HGNC:15938.
- O-phosphonatoethanaminium(1-) + hexadecanal -> sphinganine 1-phosphate(1-) in the cytoplasm. Sphinganine-1-phosphate pamlmitaldehyde-lyase Sphingolipid metabolism EC:4.1.2.27, encoded by HGNC:10817.
- cysteaminium + dioxygen <-> H+ + hypotaurine in the cytoplasm. Cysteamine:oxygen oxidoreductase Taurine and hypotaurine metabolism EC:1.13.11.19, encoded by HGNC:23506.
- ATP(4-) + H+ + pantetheine 4'-phosphate(2-) -> 3'-dephospho-CoA(2-) + diphosphate(3-) in the mitochondrion. ATP:pantetheine-4-phosphate adenylyltransferase Pantothenate and CoA biosynthesis EC:2.7.7.3, encoded by HGNC:29932.
- ATP(4-) + 3'-dephospho-CoA(2-) -> ADP(3-) + coenzyme A(4-) + H+ in the mitochondrion. ATP:dephospho-CoA 3-phosphotransferase Pantothenate and CoA biosynthesis EC:2.7.1.24, encoded by HGNC:29932.
- 2-methyl-3-oxopropanoate + H2O + dioxygen -> methylmalonic acid + hydrogen peroxide + H+ in the cytoplasm. (S)-Methylmalonate semialdehyde:oxygen oxidoreductase Valine, leucine and isoleucine degradation EC:1.2.3.1, encoded by HGNC:553.
- (S)-3-hydroxylauroyl-CoA(4-) <-> trans-dodec-2-enoyl-CoA(4-) + H2O in the mitochondrion. (S)-3-Hydroxydodecanoyl-CoA hydro-lyase Fatty acid elongation in mitochondria / Fatty acid metabolism EC:4.2.1.17, encoded by (HGNC:4801 and HGNC:4803) or HGNC:3151.
- H2O + (E)-hexadec-2-enoyl-CoA(4-) -> (S)-3-hydroxypalmitoyl-CoA(4-) in the mitochondrion. (S)-3-Hydroxyhexadecanoyl-CoA hydro-lyase Fatty acid elongation in mitochondria / Fatty acid metabolism EC:4.2.1.17, encoded by HGNC:3151 and HGNC:3247 and HGNC:4801.
- H2O + (E)-hexadec-2-enoyl-CoA(4-) -> (S)-3-hydroxypalmitoyl-CoA(4-) in the peroxisome. (S)-3-Hydroxyhexadecanoyl-CoA hydro-lyase Fatty acid elongation in mitochondria / Fatty acid metabolism EC:4.2.1.17, encoded by HGNC:3151 and HGNC:3247 and HGNC:4801.
- (S)-3-hydroxytetradecanoyl-CoA(4-) + NAD(1-) -> 3-oxotetradecanoyl-CoA + H+ + NADH(2-) in the peroxisome. (S)-3-Hydroxytetradecanoyl-CoA:NAD+ oxidoreductase Fatty acid elongation in mitochondria / Fatty acid metabolism EC:1.1.1.35 EC:1.1.1.211, encoded by HGNC:3247 or HGNC:5213.
- (S)-3-hydroxypalmitoleoyl-CoA + NAD(1-) <-> 3-oxopalmitoleoyl-CoA + H+ + NADH(2-) in the peroxisome. RE2908, encoded by HGNC:3247 or HGNC:5213.
- 3-oxopalmitoleoyl-CoA + coenzyme A(4-) <-> cis-myrist-7-enoyl-CoA + acetyl-CoA(4-) in the peroxisome. RE2916, encoded by HGNC:82.
- cis-myrist-7-enoyl-CoA + FAD <-> trans,cis-myristo-2,7-dienoyl-CoA + FADH2(2-) in the peroxisome. RE2914, encoded by HGNC:119 or HGNC:121.
- palmitoleoyl-CoA(4-) + FAD <-> trans,cis-hexadeca-2,9-dienoyl-CoA + FADH2(2-) in the peroxisome. RE2913, encoded by HGNC:119 or HGNC:121.
- trans,cis-dodeca-2,5-dienoyl-CoA + FADH2(2-) <-> cis-laur-5-enoyl-CoA + FAD in the peroxisome. RE2915, encoded by HGNC:119 or HGNC:121.
- 3-oxomyrist-7-enoyl-CoA + coenzyme A(4-) <-> cis-laur-5-enoyl-CoA + acetyl-CoA(4-) in the peroxisome. RE2917, encoded by HGNC:82.
- 3-oxo-(4R,8R,12R)-trimethyl-tridecanoyl-CoA + coenzyme A(4-) <-> (2R,6R,10R)-trimethyl-hendecanoyl-CoA + acetyl-CoA(4-) in the peroxisome. RE3097, encoded by HGNC:82.
- 3-oxo-all-cis-6,9,12,15,18,21-tetracosahexaenoyl-CoA + coenzyme A(4-) <-> acetyl-CoA(4-) + docosahexaenoyl-CoA(4-) in the peroxisome. RE3139, encoded by HGNC:82.
- cis-(3S)-hydroxytetradec-7-enoyl-CoA + NAD(1-) <-> 3-oxomyrist-7-enoyl-CoA + H+ + NADH(2-) in the peroxisome. RE2909, encoded by HGNC:3247 or HGNC:5213.
- 3(S)-3-hydroxydodecen-(5Z)-oyl-CoA + NAD(1-) <-> 3-oxolaur-cis-5-enoyl-CoA + H+ + NADH(2-) in the peroxisome. RE2910, encoded by HGNC:3247 or HGNC:5213.
- 3(R)-hydroxy-(4R,8R,12R)-trimethyl-tridecanoyl-CoA + NAD(1-) <-> 3-oxo-(4R,8R,12R)-trimethyl-tridecanoyl-CoA + H+ + NADH(2-) in the peroxisome. RE3088, encoded by HGNC:3247 or HGNC:5213.
- 3(R)-hydroxy-(2S,6R,10)-trimethyl-hendecanoyl-CoA + NAD(1-) <-> 3-oxo-(2S,6R,10R)-trimethyl-hendecanoyl-CoA + H+ + NADH(2-) in the peroxisome. RE3093, encoded by HGNC:3247 or HGNC:5213.
- 3-oxo-(2S,6R,10R)-trimethyl-hendecanoyl-CoA + coenzyme A(4-) <-> 4(R),8-dimethyl-nonanoyl-CoA + propionyl-CoA(4-) in the peroxisome. RE3090, encoded by HGNC:82.
- (3S)-hydroxy-tetracosa-6,9,12,15,18,21-all-cis-hexaenoyl-CoA + NAD(1-) <-> 3-oxo-all-cis-6,9,12,15,18,21-tetracosahexaenoyl-CoA + H+ + NADH(2-) in the peroxisome. RE3141, encoded by HGNC:3247 or HGNC:5213.
- 24(R),25(R)-varanoyl-CoA + NAD(1-) <-> 3alpha,7alpha,12alpha-trihydroxy-24-oxo-5beta-cholestan-26-oyl-CoA(4-) + H+ + NADH(2-) in the peroxisome. RE3250, encoded by HGNC:3247 or HGNC:5213.
- (S)-3-hydroxydecanoyl-CoA(4-) <-> trans-dec-2-enoyl-CoA(4-) + H2O in the mitochondrion. (S)-Hydroxydecanoyl-CoA hydro-lyase Fatty acid elongation in mitochondria / Fatty acid metabolism EC:4.2.1.17, encoded by HGNC:3151 and HGNC:3247 and HGNC:4801.
- 3-Ketolactose + H2O <-> 3-keto-beta-D-galactose + D-glucopyranose in the extracellular space. 3-Ketolactose galactohydrolase Galactose metabolism EC:3.2.1.23, encoded by HGNC:4298.
- uroporphyrinogen I(8-) + 4 H+ <-> coproporphyrinogen I(4-) + 4 CO2 in the extracellular space. Uroporphyrinogen I carboxy-lyase Porphyrin and chlorophyll metabolism EC:4.1.1.37, encoded by HGNC:12591.
- 3-hydroxy-2-methylpropanoyl-CoA(4-) + H2O -> 3-hydroxy-2-isobutyrate + coenzyme A(4-) + H+ in the mitochondrion. 3-Hydroxy-2-methylpropanoyl-CoA hydrolase EC:3.1.2.4, encoded by HGNC:4908.
- hydroxidodioxidosulfidosulfate(1-) + H2O -> hydrosulfide + 2 H+ + sulfate in the cytoplasm. Spontaneous reaction, no gene assigned.
- citrate(3-) -> acetate + oxaloacetate(2-) in the mitochondrion. Citrate oxaloacetate-lyase ((pro-3S)-CH2COO- -->acetate) Citrate cycle (TCA cycle) EC:4.1.3.6, no gene assigned.
- carboxyacetyl-[acyl-carrier protein] + palmitoyl-[acyl-carrier protein] <-> acyl-carrier protein + 3-Oxostearoyl-ACP + CO2 in the cytoplasm. 3-oxoacyl-ACP synthase, mitochondrial  Polyunsaturated fatty acid biosynthesis EC:2.3.1.85, encoded by HGNC:26063.
- phosphorylase-limit dextrin (glycogenin-1,6{4[1,4-Glc], 4[1,4-Glc]}) -> Glycogenin-G7G1 in the cytoplasm. amylo-1,6-glucosidase, 4-alpha-glucanotransferase  EC:2.4.1.25, encoded by HGNC:321.
- Glycogenin-G7G1 + H2O -> D-glucopyranose + glycogen, structure 3 (glycogenin-7[1,4-Glc]) in the cytoplasm. amylo-1,6-glucosidase, 4-alpha-glucanotransferase  EC:3.2.1.33, encoded by HGNC:321.
- GM1-pool + H2O <-> GM2-pool + D-galactose in the extracellular space. D-Galactosyl-N-acetyl-D-galactosaminyl-(N-acetylneuraminyl)-D- galactosyl-D-glucosylceramide galactohydrolase EC:3.2.1.23, encoded by HGNC:4298.
- H+ + hydrogencarbonate <-> CO2 + H2O in the extracellular space. Carbonic acid hydro-lyase Nitrogen metabolism EC:4.2.1.1, encoded by HGNC:1368 or HGNC:1371 or HGNC:1372 or HGNC:1373 or HGNC:1375 or HGNC:1380 or HGNC:1381 or HGNC:1382 or HGNC:1383 or HGNC:14914.
- lauroyl-CoA(4-) + dioxygen -> trans-dodec-2-enoyl-CoA(4-) + hydrogen peroxide in the peroxisome. EC:1.3.3.6, encoded by HGNC:119 or HGNC:121.
- trans-dodec-2-enoyl-CoA(4-) + H2O -> (S)-3-hydroxylauroyl-CoA(4-) in the peroxisome. (S)-3-Hydroxydodecanoyl-CoA hydro-lyase Fatty acid elongation in mitochondria / Fatty acid metabolism EC:4.2.1.17, encoded by HGNC:3151 and HGNC:3247 and HGNC:4801.
- (S)-3-hydroxylauroyl-CoA(4-) + NAD(1-) -> 3-oxolauroyl-CoA + H+ + NADH(2-) in the peroxisome. (S)-3-Hydroxydodecanoyl-CoA:NAD+ oxidoreductase Fatty acid elongation in mitochondria / Fatty acid metabolism EC:1.1.1.211 EC:1.1.1.35, encoded by HGNC:3247 or HGNC:5213.
- decanoyl-CoA(4-) + dioxygen -> trans-dec-2-enoyl-CoA(4-) + hydrogen peroxide in the peroxisome. EC:1.3.3.6, encoded by HGNC:119 or HGNC:121.
- trans-dec-2-enoyl-CoA(4-) + H2O -> (S)-3-hydroxydecanoyl-CoA(4-) in the peroxisome. (S)-Hydroxydecanoyl-CoA hydro-lyase Fatty acid elongation in mitochondria / Fatty acid metabolism EC:4.2.1.17, encoded by HGNC:3151 and HGNC:3247 and HGNC:4801.
- (S)-3-hydroxydecanoyl-CoA(4-) + NAD(1-) -> 3-oxodecanoyl-CoA + H+ + NADH(2-) in the peroxisome. (S)-Hydroxydecanoyl-CoA:NAD+ oxidoreductase Fatty acid elongation in mitochondria / Fatty acid metabolism EC:1.1.1.211 EC:1.1.1.35, encoded by HGNC:3247 and HGNC:4799 and HGNC:4801.
- butyryl-CoA(4-) + coenzyme Q10 -> crotonoyl-CoA(4-) + ubiquinol-10 in the mitochondrion. EC:1.3.3.6, encoded by HGNC:119 or HGNC:121.
- neurotensin + H2O <-> neurotensin 1-10 + neurotensin 11-13 in the mitochondrion. RE1062, encoded by HGNC:16058.
- ATP(4-) + coenzyme A(4-) + linoleate <-> AMP(2-) + linoleoyl-CoA + diphosphate(3-) in the peroxisome. RE1514, encoded by HGNC:10996 or HGNC:16496 or HGNC:16526 or HGNC:3569 or HGNC:3570 or HGNC:3571.
- ATP(4-) + coenzyme A(4-) + palmitoleate <-> palmitoleoyl-CoA(4-) + AMP(2-) + diphosphate(3-) in the peroxisome. RE2912, encoded by HGNC:10996 or HGNC:16496 or HGNC:16526 or HGNC:3569 or HGNC:3570 or HGNC:3571.
- hydrogen cyanide + thiosulfate(2-) <-> H+ + hydrogensulfite + thiocyanate in the mitochondrion. RE1691, encoded by HGNC:12388.
- 2',3'-cyclic UMP(1-) + H2O <-> 3'-UMP(2-) + H+ in the extracellular space. RE1860 (EC 3.1.4.16), encoded by HGNC:2158.
- neuromedin B + H2O <-> neuromedin B (1-3) + neuromedin B (4-10) in the lysosome. RE2272, encoded by HGNC:2073.
- hypochlorous acid + H+ + nitrite <-> nitryl chloride + H2O in the cytoplasm. RE2514, encoded by HGNC:12015 or HGNC:16753.
- hypochlorous acid + H+ + nitrite <-> nitryl chloride + H2O in the lysosome. RE2514, encoded by HGNC:16753 or HGNC:7218.
- gama-CEHC-glucuronide + H2O <-> gama-carboxyethyl-hydroxychroman + D-glucuronate + H+ in the lysosome. RE2541, encoded by HGNC:4696.
- alpha-CEHC-glucuronide + H2O <-> 3-carboxy-alpha-chromanol + D-glucuronate + H+ in the lysosome. RE3381, encoded by HGNC:4696.
- trans,cis-dodeca-2,5-dienoyl-CoA + H2O <-> 3(S)-3-hydroxydodecen-(5Z)-oyl-CoA in the mitochondrion. RE2921, encoded by HGNC:3151 or HGNC:3247 or HGNC:4801 or HGNC:4803.
- 2-trans-cis,cis,cis,cis-4,8,11,14-eicosapentaenoyl-CoA <-> trans-3-cis-5,8,11,14-eicosapentaenoyl-CoA in the mitochondrion. RE2995, encoded by HGNC:14601 or HGNC:2703 or HGNC:3149 or HGNC:3247.
- 2-trans-cis,cis,cis,cis-4,8,11,14-eicosapentaenoyl-CoA <-> trans-3-cis-5,8,11,14-eicosapentaenoyl-CoA in the peroxisome. RE2995, encoded by HGNC:14601 or HGNC:3149 or HGNC:3247.
- 2-hydroxyphytanoyl-CoA <-> formyl-CoA(4-) + 4 H+ + Pristanal c in the peroxisome. RE3072, encoded by HGNC:17856.
- 5alpha-cholest-8-en-3beta-ol <-> 5alpha-cholest-7-en-3beta-ol in the cytoplasm. RE3136, encoded by HGNC:3133.
- dioxygen + (6Z,9Z,12Z,15Z,18Z,21Z)-tetracosahexaenoyl-CoA(4-) -> trans-2-all-cis-6,9,12,15,18,21-tetracosaheptaenoyl-CoA + hydrogen peroxide in the peroxisome. RE3145, encoded by HGNC:119 or HGNC:120 or HGNC:121.
- trans-2-all-cis-6,9,12,15,18,21-tetracosaheptaenoyl-CoA + H2O <-> (3S)-hydroxy-tetracosa-6,9,12,15,18,21-all-cis-hexaenoyl-CoA in the peroxisome. RE3140, encoded by HGNC:3247.
- 3alpha,7alpha,12alpha-trihydroxy-5beta-cholest-24-en-26-oyl-CoA + H2O <-> 24(R),25(R)-varanoyl-CoA in the mitochondrion. RE3248, encoded by HGNC:3151 or HGNC:3247 or HGNC:4801 or HGNC:4803.
- 3alpha,7alpha,12alpha-trihydroxy-5beta-cholest-24-en-26-oyl-CoA + H2O <-> 24(R),25(R)-varanoyl-CoA in the peroxisome. RE3248, encoded by HGNC:3247.
- H2O + 1-phosphatidyl-1D-myo-inositol 3,5-bisphosphate(5-) <-> 1-phosphatidyl-1D-myo-inositol 5-phosphate(3-) + phosphate in the cytoplasm. RE3269, encoded by HGNC:7450 or HGNC:7451.
- H2O + 1-phosphatidyl-1D-myo-inositol 4-phosphate(3-) <-> 1-phosphatidyl-1D-myo-inositol(1-) + phosphate in the nucleus. RE3272, no gene assigned.
- CoA-18-COOH-15E-dinor-LTE4 <-> 16E-18-oxo-18-CoA-dinor-LTE4 in the peroxisome. RE3582, encoded by HGNC:14601 or HGNC:3247.
- prostaglandin H1 <-> prostaglandin E1(1-) in the nucleus. RE3587, encoded by HGNC:16049.
- trans-dec-3-enoyl-CoA(4-) -> trans-dec-2-enoyl-CoA(4-) in the mitochondrion. isomerization(C10:1)m, encoded by HGNC:2703.
- ATP(4-) + coenzyme A(4-) + phytanate -> AMP(2-) + phytanoyl-CoA(4-) + diphosphate(3-) in the peroxisome. fatty acid activation(C16br)x, encoded by HGNC:10996.
- FMN(3-) + H2O -> phosphate + riboflavin in the extracellular space. FMNALKPle, encoded by HGNC:122 or HGNC:437.
- D-glucopyranose 6-phosphate(2-) + NAD(1-) <-> 6-O-phosphonato-D-glucono-1,5-lactone(2-) + H+ + NADH(2-) in the endoplasmic reticulum. glucose-6-phosphate dehydrogenase, endoplasmic reticulum, encoded by HGNC:4795.
- D-glucopyranose 6-phosphate(2-) + NADP(3-) <-> 6-O-phosphonato-D-glucono-1,5-lactone(2-) + H+ + NADPH(4-) in the endoplasmic reticulum. glucose 6-phosphate dehydrogenase, endoplasmic reticulum, encoded by HGNC:4057 or HGNC:4795.
- 2 H+ + lanosterol + 3 NADPH(4-) + 3 dioxygen <-> 4,4-dimethyl-5alpha-cholesta-8,14,24-trien-3beta-ol + formate + 4 H2O + 3 NADP(3-) in the endoplasmic reticulum. Lanosterol,NADPH:oxygen oxidoreductase (14-methyl cleaving) Biosynthesis of steroids EC:1.14.13.70, encoded by HGNC:2649.
- 3-dehydro-4-methylzymosterol + H+ + NADPH(4-) <-> 4alpha-methylzymosterol + NADP(3-) in the endoplasmic reticulum. hydroxysteroid (17-beta) dehydrogenase 7  Biosynthesis of steroids EC:1.1.1.270, encoded by HGNC:5215.
- 20-hydroxycholesterol + NAD(1-) <-> H+ + NADH(2-) + 7alpha-hydroxycholest-4-en-3-one in the endoplasmic reticulum. RE1796, encoded by HGNC:18324.
- 2 H+ + NADH(2-) + 3alpha,7alpha,12alpha-trihydroxy-5beta-cholestan-26-oic acid <-> H2O + NAD(1-) + 3alpha,7alpha,12alpha-trihydroxy-5beta-cholestan-26-al in the endoplasmic reticulum. RE3346, encoded by HGNC:403 or HGNC:405.
- H2O + (6R)-5,10-methenyltetrahydrofolate -> (6S)-5-formyltetrahydrofolate(2-) + H+ in the mitochondrion. S-Aminomethyldihydrolipoylprotein:(6S)-tetrahydrofolate aminomethyltransferase (ammonia-forming) One carbon pool by folate EC:2.1.2.10, encoded by HGNC:473.
- (6S)-5-formyltetrahydrofolate(2-) + ATP(4-) -> ADP(3-) + (6R)-5,10-methenyltetrahydrofolate + phosphate in the mitochondrion. 5-Formyltetrahydrofolate cyclo-ligase (ADP-forming) One carbon pool by folate EC:6.3.3.2, encoded by HGNC:7437.
- cholesterol + palmitoyl-CoA(4-) -> cholesteryl palmitate + coenzyme A(4-) in the endoplasmic reticulum. EC:2.3.1.26, encoded by HGNC:11177 or HGNC:11178.
- cholesteryl palmitate + H2O -> cholesterol + H+ + palmitate in the endoplasmic reticulum. EC:3.1.1.13, encoded by HGNC:1848 or HGNC:6617.
- cholesterol + (E)-hexadec-2-enoyl-CoA(4-) -> Cholesterol-ester-palmn + coenzyme A(4-) in the endoplasmic reticulum. EC:2.3.1.26, encoded by HGNC:11177 or HGNC:11178.
- Cholesterol-ester-palmn + H2O -> cholesterol + H+ + palmitoleate in the endoplasmic reticulum. EC:3.1.1.13, encoded by HGNC:1848 or HGNC:6617.
- cholesterol + stearoyl-CoA(4-) -> cholesteryl stearate + coenzyme A(4-) in the endoplasmic reticulum. EC:2.3.1.26, encoded by HGNC:11177 or HGNC:11178.
- cholesteryl stearate + H2O -> cholesterol + H+ + stearate in the endoplasmic reticulum. EC:3.1.1.13, encoded by HGNC:1848 or HGNC:6617.
- cholesterol + oleoyl-CoA(4-) -> cholesteryl oleate + coenzyme A(4-) in the endoplasmic reticulum. EC:2.3.1.26, encoded by HGNC:11177 or HGNC:11178.
- cholesteryl oleate + H2O -> cholesterol + H+ + oleate in the endoplasmic reticulum. EC:3.1.1.13, encoded by HGNC:1848 or HGNC:6617.
- cholesterol + gamma-linolenoyl-CoA(4-) -> Cholesterol-ester-ala + coenzyme A(4-) in the endoplasmic reticulum. EC:2.3.1.26, encoded by HGNC:11177 or HGNC:11178.
- Cholesterol-ester-ala + H2O -> cholesterol + H+ + alpha-linolenate in the endoplasmic reticulum. EC:3.1.1.13, encoded by HGNC:1848 or HGNC:6617.
- arachidonoyl-CoA(4-) + cholesterol -> Cholesterol-ester-arach + coenzyme A(4-) in the endoplasmic reticulum. EC:2.3.1.26, encoded by HGNC:11177 or HGNC:11178.
- Cholesterol-ester-arach + H2O -> arachidonate + cholesterol + H+ in the endoplasmic reticulum. EC:3.1.1.13, encoded by HGNC:1848 or HGNC:6617.